Purine and Pyrimidine Biosynthesis in Ralstonia pseudosolanacearum GMI1000
Subsystem of No description (dengxiao01/model_contorl), a genome-scale metabolic model of Ralstonia pseudosolanacearum GMI1000. It holds 11 reactions and 10 genes.
The model file names no subsystems; reactions are grouped by the subsystem or pathway that their identifiers have in BiGG, VMH, KEGG or MetaCyc, so a group may be only a fragment of its pathway.

1. mnxr188247, EC 2.1.2.3, 3.5.4.10
   IMP + H2O ⇌ 5-formamido-1-(5-phospho-D-ribosyl)imidazole-4-carboxamide  (generic compartment 1)
   Genes: purH;RSc0504;RS05018

2. mnxr190625, EC 2.1.2.3
   (6S)-10-formyltetrahydrofolate + 5-amino-1-(5-phospho-beta-D-ribosyl)imidazole-4-carboxamide ⇌ (6S)-5,6,7,8-tetrahydrofolate + 5-formamido-1-(5-phospho-D-ribosyl)imidazole-4-carboxamide  (generic compartment 1)
   Genes: purH;RSc0504;RS05018

3. mnxr188594, EC 4.1.1.23
   orotidine 5'-phosphate + H(+) ⇌ UMP + CO2  (generic compartment 1)
   Genes: pyrF;RSc2773;RS00074

4. mnxr188600, EC 2.4.2.10
   orotidine 5'-phosphate + diphosphate ⇌ 5-phospho-alpha-D-ribose 1-diphosphate + orotate  (generic compartment 1)
   Genes: pyrE;RSc0139;RS01009

5. mnxr192558, EC 2.1.3.2
   L-aspartate + carbamoyl phosphate ⇌ H(+) + N-carbamoyl-L-aspartate + phosphate  (generic compartment 1)
   Genes: pyrB;RSc0678;RS01583

6. mnxr97428, EC 3.5.2.3
   H(+) + N-carbamoyl-L-aspartate ⇌ (S)-dihydroorotate + H2O  (generic compartment 1)
   Genes: pyrC;RSc0487;RS05822

7. mnxr192666, EC 6.3.4.4
   IMP + GTP + L-aspartate + 2 H(+) ⇌ GDP + N6-(1,2-Dicarboxyethyl)-AMP + phosphate  (generic compartment 1)
   Genes: purA;RSc1226;RS02733

8. mnxr108734, EC 6.3.3.1
   2-formamido-N(1)-(5-O-phospho-beta-D-ribosyl)acetamidine + ATP ⇌ 5-amino-1-(5-phospho-beta-D-ribosyl)imidazole + H(+) + ADP + phosphate  (generic compartment 1)
   Genes: purM;RSc2623;RS00927

9. mnxr165854, EC 6.3.5.3
   N(2)-formyl-N(1)-(5-phospho-beta-D-ribosyl)glycinamide + L-glutamine + ATP + H2O ⇌ 2-formamido-N(1)-(5-O-phospho-beta-D-ribosyl)acetamidine + H(+) + ADP + L-glutamate + phosphate  (generic compartment 1)
   Genes: purL;RSc1722;RS02912

10. mnxr188149, EC 6.3.5.2
   GMP + diphosphate + 2 H(+) + AMP + L-glutamate ⇌ XMP + L-glutamine + ATP + H2O  (generic compartment 1)
   Genes: guaA;RSc1431;RS05262

11. mnxr190850, EC 6.3.4.2
   UTP + L-glutamine + ATP + H2O ⇌ CTP + 2 H(+) + ADP + L-glutamate + phosphate  (generic compartment 1)
   Genes: pyrG;RSc1126;RS04627